AGORA2 Escherichia coli DEC4C: Galactose metabolism
Organism: Escherichia coli DEC4C
15 reactions and 20 genes.

1. 2-dehydro-3-deoxy-6-phosphogalactonate aldolase, EC 4.1.2.21
   2-Dehydro-3-deoxy-D-galactonate 6-phosphate ⇌ Glyceraldehyde 3-phosphate + Pyruvate  (cytosol)
   Genes: BC28_RS08360
   MetaNetX MNXR55208

2. Tagatose-bisphosphate aldolase, EC 4.1.2.40
   D-Tagatose 1,6-biphosphate ⇌ Dihydroxyacetone phosphate + Glyceraldehyde 3-phosphate  (cytosol)
   Genes: BC28_RS07990
   MetaNetX MNXR51075

3. galactose-6-phosphate isomerase, EC 5.3.1.26
   6-Phospho-D-galactose ⇌ D-Tagatose 6-phosphate  (cytosol)
   Genes: WP_000151715.1 or BC28_RS00765
   MetaNetX MNXR55526

4. Galactitol-1-phosphate dehydrogenase, EC 1.1.1.251
   Galactitol 1-phosphate + NAD+ ⇌ H+ + NADH + D-Tagatose 6-phosphate  (cytosol)
   Genes: (WP_000844219.1 or BC28_RS12935) or (WP_000844219.1 or BC28_RS12935)
   MetaNetX MNXR2713

5. galactitol-1-phosphate:NAD+ oxidoreductase
   Galactitol 1-phosphate + NAD+ ⇌ L-Tagatose 6-phosphate + NADH  (cytosol)
   Genes: BC28_RS12935 or WP_000844219.1

6. 3-Ketolactose galactohydrolase
   3-Ketolactose + H2O ⇌ 3-Keto-beta-D-galactose + beta D-glucose  (cytosol)
   Genes: WP_000177948.1 or BC28_RS23795

7. b-galactosidase, EC 3.2.1.23
   H2O + Lactose → D-Galactose + D-glucose  (cytosol)
   Genes: (BC28_RS23795 or WP_000177948.1) or (BC28_RS23795 or WP_000177948.1)
   MetaNetX MNXR93705

8. D-Galactose:NAD+ 1-oxidoreductase
   D-Galactose + H+ + NADH ⇌ galactitol + NAD+  (cytosol)
   Genes: WP_001186359.1

9. D-Galactose:NADP+ 1-Oxidoreductase, EC 1.1.1.21
   D-Galactose + H+ + NADPH ⇌ galactitol + NADP+  (cytosol)
   Genes: WP_001186359.1
   Rhea 37970; KEGG R01095; MetaNetX MNXR100003

10. Galactokinase, EC 2.7.1.6
   ATP + D-Galactose → ADP + D-galactopyranose 1-phosphate + H+  (cytosol)
   Genes: BC28_RS21970 or WP_000053415.1
   MetaNetX MNXR32659

11. Galactose-1-Phosphate Uridylyltransferase, EC 2.7.7.10, 2.7.7.64
   D-galactopyranose 1-phosphate + H+ + UTP ⇌ Diphosphate + UDP-D-galactose(2-)  (cytosol)
   Genes: WP_000191541.1 or BC28_RS21965
   Rhea 14212; KEGG R00502; MetaNetX MNXR100014

12. UDPglucose 4-Epimerase, EC 5.1.3.2
   UDPglucose ⇌ UDP-D-galactose(2-)  (cytosol)
   Genes: WP_001265443.1 or BC28_RS21960
   KEGG R00291; MetaNetX MNXR105057

13. UDPglucose-Hexose-1-Phosphate Uridylyltransferase, EC 2.7.7.12
   D-galactopyranose 1-phosphate + UDPglucose ⇌ D-Glucose 1-phosphate + UDP-D-galactose(2-)  (cytosol)
   KEGG R00955; MetaNetX MNXR105090

14. UTP-Glucose-1-Phosphate Uridylyltransferase, EC 2.7.7.9
   D-Glucose 1-phosphate + H+ + UTP ⇌ Diphosphate + UDPglucose  (cytosol)
   Genes: WP_000183060.1 or WP_000718995.1 or BC28_RS13150 or BC28_RS18365
   MetaNetX MNXR69105

15. 1,4-Lactone hydroxyacylhydrolase
   1,4-Lactone + H2O ⇌ 4-Hydroxyacid + H+  (cytosol)
   Genes: WP_000635546.1